One subsystem of Path2Models BMID000000142777, a genome-scale metabolic model of Yersinia pestis bv. Medievalis (strain Harbin 35): 9 reactions and 15 genes.
The model assigns no subsystems; reactions are grouped by the KEGG pathway of their KEGG reaction, so a group may be only a fragment of its pathway. Arrows are two-way because the pipeline did not curate directions.

reaction | equation | compartment | EC | gene rule | PMID
R07764 | H2O + (2E)-Octadecenoyl-[acp] <-> 3-Hydroxyoctadecanoyl-[acp] | intracellular | 4.2.1.134 | YPC_1094 or YPC_2703 | -
R07763 | H(+) + 3-Oxostearoyl-[acp] + NADPH <-> 3-Hydroxyoctadecanoyl-[acp] + NADP(+) | intracellular | 1.1.1.100 | YPC_1696 or YPC_2701 | -
R07759 | H(+) + 3-oxooctadecanoyl-CoA(4-) + NADPH <-> 3-hydroxyoctadecanoyl-CoA(4-) + NADP(+) | intracellular | 1.1.1.-, 1.1.1.211, 1.1.1.330 | YPC_1696 or YPC_2701 | -
R07762 | CO(2) + 3-Oxostearoyl-[acp] + holo-[acyl-carrier protein] <-> carboxyacetyl-[acyl-carrier protein] + palmitoyl-[acyl-carrier protein] | intracellular | 2.3.1.179, 2.3.1.199, 2.3.1.41 | YPC_1698 or YPC_2735 or YPC_1509 or YPC_2702 | -
R07951 | H2O + (2E,6Z,9Z,12Z,15Z,18Z)-Tetracosahexa-2,6,9,12,15,18-enoyl-CoA <-> (6Z,9Z,12Z,15Z,18Z)-3-Hydroxytetracosapenta-6,9,12,15,18-enoyl-CoA | intracellular | 4.2.1.- | YPC_0474 or YPC_1498 | -
Palmitoyl-CoA hydrolase | H2O + palmitoyl-CoA <-> H(+) + palmitate + CoA | intracellular | 3.1.2.2, 3.1.2.22 | YPC_1821 or YPC_3424 or YPC_3359 or YPC_2238 or YPC_4050 | -
Stearoyl-CoA hydrolase | H2O + stearoyl-CoA(4-) <-> H(+) + CoA + stearate | intracellular | 3.1.2.2, 3.1.2.20 | YPC_3424 or YPC_3359 | -
Oleoyl-CoA hydrolase | H2O + oleoyl-CoA(4-) <-> H(+) + CoA + oleate | intracellular | 3.1.2.-, 3.1.2.2, 3.1.2.20 | YPC_3424 or YPC_3359 | -
R07935 | H2O + (2E,6Z,9Z,12Z,15Z,18Z,21Z)-Tetracosahepta-2,6,9,12,15,18,21-enoyl- CoA <-> (6Z,9Z,12Z,15Z,18Z,21Z)-3-Hydroxytetracosahexa-6,9,12,15,18,21- enoyl-CoA | intracellular | 4.2.1.-, 4.2.1.74 | YPC_0474 or YPC_1498 | -

Subsystem: Biosynthesis of unsaturated fatty acids